Metabolic pathways - Phytophthora sojae (part 1 of 9)
KEGG pathway psoj01100
Organism: Phytophthora sojae (Eukaryotes > Protists > Stramenopiles > Oomycetes)
Genes are placed on KEGG's reference pathway by orthology. The organism may not use every step.
Class: Pathway map

Fatty acid biosynthesis, elongation (module M00083, complete in this genome):
(1) Acetyl-[acyl-carrier protein] + Malonyl-[acyl-carrier protein] <=> Acetoacetyl-[acp]. Acetyl-[acyl-carrier protein] + Malonyl-[acyl-carrier protein] <=> Acetoacetyl-[acp] + CO2 + Acyl-carrier protein (R04355, EC 2.3.1.179, 2.3.1.86). Catalysed by fatty acid synthase subunit alpha, fungi type: PHYSODRAFT_478148, PHYSODRAFT_556584; 3-oxoacyl-[acyl-carrier-protein] synthase II: PHYSODRAFT_351670, PHYSODRAFT_508261.
(2) Acetoacetyl-[acp] <=> (3R)-3-Hydroxybutanoyl-[acyl-carrier protein]. (3R)-3-Hydroxybutanoyl-[acyl-carrier protein] + NADP+ <=> Acetoacetyl-[acp] + NADPH + H+ (R04533, EC 2.3.1.86). Catalysed by fatty acid synthase subunit alpha, fungi type: PHYSODRAFT_478148, PHYSODRAFT_556584.
(3) (3R)-3-Hydroxybutanoyl-[acyl-carrier protein] <=> But-2-enoyl-[acyl-carrier protein]. (3R)-3-Hydroxybutanoyl-[acyl-carrier protein] <=> But-2-enoyl-[acyl-carrier protein] + H2O (R04428, EC 2.3.1.86, 4.2.1.-). Catalysed by fatty acid synthase subunit beta, fungi type: PHYSODRAFT_324166, PHYSODRAFT_341458; 3-hydroxyacyl-thioester dehydratase, animal type: PHYSODRAFT_480915.
(4) But-2-enoyl-[acyl-carrier protein] <=> Butyryl-[acp]. Butyryl-[acp] + NADP+ <=> But-2-enoyl-[acyl-carrier protein] + NADPH + H+ (R04430, EC 2.3.1.86, 1.3.1.-). Catalysed by fatty acid synthase subunit beta, fungi type: PHYSODRAFT_324166, PHYSODRAFT_341458; mitochondrial enoyl-[acyl-carrier protein] reductase / trans-2-enoyl-CoA reductase: PHYSODRAFT_545994.
(5) Butyryl-[acp] + Malonyl-[acyl-carrier protein] <=> 3-Oxohexanoyl-[acp]. Butyryl-[acp] + Malonyl-[acyl-carrier protein] <=> 3-Oxohexanoyl-[acp] + CO2 + Acyl-carrier protein (R04952, EC 2.3.1.179, 2.3.1.86). Catalysed by fatty acid synthase subunit alpha, fungi type: PHYSODRAFT_478148, PHYSODRAFT_556584; 3-oxoacyl-[acyl-carrier-protein] synthase II: PHYSODRAFT_351670, PHYSODRAFT_508261.
(6) 3-Oxohexanoyl-[acp] <=> (3R)-3-Hydroxyhexanoyl-[acyl-carrier protein]. (3R)-3-Hydroxyhexanoyl-[acyl-carrier protein] + NADP+ <=> 3-Oxohexanoyl-[acp] + NADPH + H+ (R04953, EC 2.3.1.86). Catalysed by fatty acid synthase subunit alpha, fungi type: PHYSODRAFT_478148, PHYSODRAFT_556584.
(7) (3R)-3-Hydroxyhexanoyl-[acyl-carrier protein] <=> trans-Hex-2-enoyl-[acp]. (3R)-3-Hydroxyhexanoyl-[acyl-carrier protein] <=> trans-Hex-2-enoyl-[acp] + H2O (R04954, EC 2.3.1.86, 4.2.1.-). Catalysed by fatty acid synthase subunit beta, fungi type: PHYSODRAFT_324166, PHYSODRAFT_341458; 3-hydroxyacyl-thioester dehydratase, animal type: PHYSODRAFT_480915.
(8) trans-Hex-2-enoyl-[acp] <=> Hexanoyl-[acp]. Hexanoyl-[acp] + NADP+ <=> trans-Hex-2-enoyl-[acp] + NADPH + H+ (R04956, EC 2.3.1.86, 1.3.1.-). Catalysed by fatty acid synthase subunit beta, fungi type: PHYSODRAFT_324166, PHYSODRAFT_341458; mitochondrial enoyl-[acyl-carrier protein] reductase / trans-2-enoyl-CoA reductase: PHYSODRAFT_545994.
(9) Hexanoyl-[acp] + Malonyl-[acyl-carrier protein] <=> 3-Oxooctanoyl-[acp]. Hexanoyl-[acp] + Malonyl-[acyl-carrier protein] <=> 3-Oxooctanoyl-[acp] + CO2 + Acyl-carrier protein (R04957, EC 2.3.1.179, 2.3.1.86). Catalysed by fatty acid synthase subunit alpha, fungi type: PHYSODRAFT_478148, PHYSODRAFT_556584; 3-oxoacyl-[acyl-carrier-protein] synthase II: PHYSODRAFT_351670, PHYSODRAFT_508261.
(10) 3-Oxooctanoyl-[acp] <=> (3R)-3-Hydroxyoctanoyl-[acyl-carrier protein]. (3R)-3-Hydroxyoctanoyl-[acyl-carrier protein] + NADP+ <=> 3-Oxooctanoyl-[acp] + NADPH + H+ (R04536, EC 2.3.1.86). Catalysed by fatty acid synthase subunit alpha, fungi type: PHYSODRAFT_478148, PHYSODRAFT_556584.
(11) (3R)-3-Hydroxyoctanoyl-[acyl-carrier protein] <=> trans-Oct-2-enoyl-[acp]. (3R)-3-Hydroxyoctanoyl-[acyl-carrier protein] <=> trans-Oct-2-enoyl-[acp] + H2O (R04537, EC 2.3.1.86, 4.2.1.-). Catalysed by fatty acid synthase subunit beta, fungi type: PHYSODRAFT_324166, PHYSODRAFT_341458; 3-hydroxyacyl-thioester dehydratase, animal type: PHYSODRAFT_480915.
(12) trans-Oct-2-enoyl-[acp] <=> Octanoyl-[acp]. Octanoyl-[acp] + NADP+ <=> trans-Oct-2-enoyl-[acp] + NADPH + H+ (R04959, EC 2.3.1.86, 1.3.1.-). Catalysed by fatty acid synthase subunit beta, fungi type: PHYSODRAFT_324166, PHYSODRAFT_341458; mitochondrial enoyl-[acyl-carrier protein] reductase / trans-2-enoyl-CoA reductase: PHYSODRAFT_545994.
(13) Octanoyl-[acp] + Malonyl-[acyl-carrier protein] <=> 3-Oxodecanoyl-[acp]. Octanoyl-[acp] + Malonyl-[acyl-carrier protein] <=> 3-Oxodecanoyl-[acp] + CO2 + Acyl-carrier protein (R04960, EC 2.3.1.179, 2.3.1.86). Catalysed by fatty acid synthase subunit alpha, fungi type: PHYSODRAFT_478148, PHYSODRAFT_556584; 3-oxoacyl-[acyl-carrier-protein] synthase II: PHYSODRAFT_351670, PHYSODRAFT_508261.
(14) 3-Oxodecanoyl-[acp] <=> (3R)-3-Hydroxydecanoyl-[acyl-carrier protein]. (3R)-3-Hydroxydecanoyl-[acyl-carrier protein] + NADP+ <=> 3-Oxodecanoyl-[acp] + NADPH (R04534, EC 2.3.1.86). Catalysed by fatty acid synthase subunit alpha, fungi type: PHYSODRAFT_478148, PHYSODRAFT_556584.
(15) (3R)-3-Hydroxydecanoyl-[acyl-carrier protein] <=> trans-Dec-2-enoyl-[acp]. (3R)-3-Hydroxydecanoyl-[acyl-carrier protein] <=> trans-Dec-2-enoyl-[acp] + H2O (R04535, EC 2.3.1.86, 4.2.1.-). Catalysed by fatty acid synthase subunit beta, fungi type: PHYSODRAFT_324166, PHYSODRAFT_341458; 3-hydroxyacyl-thioester dehydratase, animal type: PHYSODRAFT_480915.
(16) trans-Dec-2-enoyl-[acp] <=> Decanoyl-[acp]. Decanoyl-[acp] + NADP+ <=> trans-Dec-2-enoyl-[acp] + NADPH + H+ (R04962, EC 2.3.1.86, 1.3.1.-). Catalysed by fatty acid synthase subunit beta, fungi type: PHYSODRAFT_324166, PHYSODRAFT_341458; mitochondrial enoyl-[acyl-carrier protein] reductase / trans-2-enoyl-CoA reductase: PHYSODRAFT_545994.
(17) Decanoyl-[acp] + Malonyl-[acyl-carrier protein] <=> 3-Oxododecanoyl-[acp]. Decanoyl-[acp] + Malonyl-[acyl-carrier protein] <=> 3-Oxododecanoyl-[acp] + CO2 + Acyl-carrier protein (R04963, EC 2.3.1.179, 2.3.1.86). Catalysed by fatty acid synthase subunit alpha, fungi type: PHYSODRAFT_478148, PHYSODRAFT_556584; 3-oxoacyl-[acyl-carrier-protein] synthase II: PHYSODRAFT_351670, PHYSODRAFT_508261.
(18) 3-Oxododecanoyl-[acp] <=> (3R)-3-Hydroxydodecanoyl-[acyl-carrier protein]. (3R)-3-Hydroxydodecanoyl-[acyl-carrier protein] + NADP+ <=> 3-Oxododecanoyl-[acp] + NADPH + H+ (R04964, EC 2.3.1.86). Catalysed by fatty acid synthase subunit alpha, fungi type: PHYSODRAFT_478148, PHYSODRAFT_556584.
(19) (3R)-3-Hydroxydodecanoyl-[acyl-carrier protein] <=> trans-Dodec-2-enoyl-[acp]. (3R)-3-Hydroxydodecanoyl-[acyl-carrier protein] <=> trans-Dodec-2-enoyl-[acp] + H2O (R04965, EC 2.3.1.86, 4.2.1.-). Catalysed by fatty acid synthase subunit beta, fungi type: PHYSODRAFT_324166, PHYSODRAFT_341458; 3-hydroxyacyl-thioester dehydratase, animal type: PHYSODRAFT_480915.
(20) trans-Dodec-2-enoyl-[acp] <=> Dodecanoyl-[acyl-carrier protein]. Dodecanoyl-[acyl-carrier protein] + NADP+ <=> trans-Dodec-2-enoyl-[acp] + NADPH + H+ (R04725, EC 2.3.1.86, 1.3.1.-). Catalysed by fatty acid synthase subunit beta, fungi type: PHYSODRAFT_324166, PHYSODRAFT_341458; mitochondrial enoyl-[acyl-carrier protein] reductase / trans-2-enoyl-CoA reductase: PHYSODRAFT_545994.
(21) Dodecanoyl-[acyl-carrier protein] + Malonyl-[acyl-carrier protein] <=> 3-Oxotetradecanoyl-[acp]. Dodecanoyl-[acyl-carrier protein] + Malonyl-[acyl-carrier protein] <=> 3-Oxotetradecanoyl-[acp] + CO2 + Acyl-carrier protein (R04726, EC 2.3.1.179, 2.3.1.86). Catalysed by fatty acid synthase subunit alpha, fungi type: PHYSODRAFT_478148, PHYSODRAFT_556584; 3-oxoacyl-[acyl-carrier-protein] synthase II: PHYSODRAFT_351670, PHYSODRAFT_508261.
(22) 3-Oxotetradecanoyl-[acp] <=> (3R)-3-Hydroxytetradecanoyl-[acyl-carrier protein]. (3R)-3-Hydroxytetradecanoyl-[acyl-carrier protein] + NADP+ <=> 3-Oxotetradecanoyl-[acp] + NADPH + H+ (R04566, EC 2.3.1.86). Catalysed by fatty acid synthase subunit alpha, fungi type: PHYSODRAFT_478148, PHYSODRAFT_556584.
(23) (3R)-3-Hydroxytetradecanoyl-[acyl-carrier protein] <=> trans-Tetradec-2-enoyl-[acp]. (3R)-3-Hydroxytetradecanoyl-[acyl-carrier protein] <=> trans-Tetradec-2-enoyl-[acp] + H2O (R04568, EC 2.3.1.86, 4.2.1.-). Catalysed by fatty acid synthase subunit beta, fungi type: PHYSODRAFT_324166, PHYSODRAFT_341458; 3-hydroxyacyl-thioester dehydratase, animal type: PHYSODRAFT_480915.
(24) trans-Tetradec-2-enoyl-[acp] <=> Tetradecanoyl-[acp]. Tetradecanoyl-[acp] + NADP+ <=> trans-Tetradec-2-enoyl-[acp] + NADPH + H+ (R04967, EC 2.3.1.86, 1.3.1.-). Catalysed by fatty acid synthase subunit beta, fungi type: PHYSODRAFT_324166, PHYSODRAFT_341458; mitochondrial enoyl-[acyl-carrier protein] reductase / trans-2-enoyl-CoA reductase: PHYSODRAFT_545994.
(25) Tetradecanoyl-[acp] + Malonyl-[acyl-carrier protein] <=> 3-Oxohexadecanoyl-[acp]. Tetradecanoyl-[acp] + Malonyl-[acyl-carrier protein] <=> 3-Oxohexadecanoyl-[acp] + CO2 + Acyl-carrier protein (R04968, EC 2.3.1.179, 2.3.1.86). Catalysed by fatty acid synthase subunit alpha, fungi type: PHYSODRAFT_478148, PHYSODRAFT_556584; 3-oxoacyl-[acyl-carrier-protein] synthase II: PHYSODRAFT_351670, PHYSODRAFT_508261.
(26) 3-Oxohexadecanoyl-[acp] <=> (3R)-3-Hydroxypalmitoyl-[acyl-carrier protein]. (3R)-3-Hydroxypalmitoyl-[acyl-carrier protein] + NADP+ <=> 3-Oxohexadecanoyl-[acp] + NADPH + H+ (R04543, EC 2.3.1.86). Catalysed by fatty acid synthase subunit alpha, fungi type: PHYSODRAFT_478148, PHYSODRAFT_556584.
(27) (3R)-3-Hydroxypalmitoyl-[acyl-carrier protein] <=> trans-Hexadec-2-enoyl-[acp]. (3R)-3-Hydroxypalmitoyl-[acyl-carrier protein] <=> trans-Hexadec-2-enoyl-[acp] + H2O (R04544, EC 2.3.1.86, 4.2.1.-). Catalysed by fatty acid synthase subunit beta, fungi type: PHYSODRAFT_324166, PHYSODRAFT_341458; 3-hydroxyacyl-thioester dehydratase, animal type: PHYSODRAFT_480915.
(28) trans-Hexadec-2-enoyl-[acp] <=> Hexadecanoyl-[acp]. Hexadecanoyl-[acp] + NADP+ <=> trans-Hexadec-2-enoyl-[acp] + NADPH + H+ (R04970, EC 2.3.1.86, 1.3.1.-). Catalysed by fatty acid synthase subunit beta, fungi type: PHYSODRAFT_324166, PHYSODRAFT_341458; mitochondrial enoyl-[acyl-carrier protein] reductase / trans-2-enoyl-CoA reductase: PHYSODRAFT_545994.

beta-Oxidation (module M00087, complete in this genome):
(1) Palmitoyl-CoA <=> trans-Hexadec-2-enoyl-CoA. Palmitoyl-CoA + FAD <=> trans-Hexadec-2-enoyl-CoA + FADH2 (R01279, EC 1.3.3.6, 1.3.8.7). Catalysed by acyl-CoA oxidase: PHYSODRAFT_298206, PHYSODRAFT_312798, PHYSODRAFT_327876, PHYSODRAFT_354226, PHYSODRAFT_359811, PHYSODRAFT_483606, PHYSODRAFT_488354, PHYSODRAFT_556433, PHYSODRAFT_556434; acyl-CoA dehydrogenase: PHYSODRAFT_354429, PHYSODRAFT_557078.
(2) trans-Hexadec-2-enoyl-CoA <=> (S)-3-Hydroxyhexadecanoyl-CoA. (S)-3-Hydroxyhexadecanoyl-CoA <=> trans-Hexadec-2-enoyl-CoA + H2O (R04738, EC 4.2.1.17). Catalysed by enoyl-CoA hydratase: PHYSODRAFT_285389; enoyl-CoA hydratase / long-chain 3-hydroxyacyl-CoA dehydrogenase: PHYSODRAFT_355849.
(3) (S)-3-Hydroxyhexadecanoyl-CoA <=> 3-Oxopalmitoyl-CoA. (S)-3-Hydroxyhexadecanoyl-CoA + NAD+ <=> 3-Oxopalmitoyl-CoA + NADH + H+ (R04737, EC 1.1.1.211, 1.1.1.35). Catalysed by 3-hydroxyacyl-CoA dehydrogenase: PHYSODRAFT_565338; enoyl-CoA hydratase / long-chain 3-hydroxyacyl-CoA dehydrogenase: PHYSODRAFT_355849.
(4) 3-Oxopalmitoyl-CoA <=> Tetradecanoyl-CoA + Acetyl-CoA. Tetradecanoyl-CoA + Acetyl-CoA <=> CoA + 3-Oxopalmitoyl-CoA (R03991, EC 2.3.1.16). Catalysed by acetyl-CoA acyltransferase 2: PHYSODRAFT_480767; acetyl-CoA acyltransferase: PHYSODRAFT_559946; acetyl-CoA acyltransferase 1: PHYSODRAFT_340572.
(5) Tetradecanoyl-CoA <=> trans-Tetradec-2-enoyl-CoA. Tetradecanoyl-CoA + FAD <=> trans-Tetradec-2-enoyl-CoA + FADH2 (R03990, EC 1.3.3.6, 1.3.8.7). Catalysed by acyl-CoA oxidase: PHYSODRAFT_298206, PHYSODRAFT_312798, PHYSODRAFT_327876, PHYSODRAFT_354226, PHYSODRAFT_359811, PHYSODRAFT_483606, PHYSODRAFT_488354, PHYSODRAFT_556433, PHYSODRAFT_556434; acyl-CoA dehydrogenase: PHYSODRAFT_354429, PHYSODRAFT_557078.
(6) trans-Tetradec-2-enoyl-CoA <=> (S)-3-Hydroxytetradecanoyl-CoA. (S)-3-Hydroxytetradecanoyl-CoA <=> trans-Tetradec-2-enoyl-CoA + H2O (R04740, EC 4.2.1.17). Catalysed by enoyl-CoA hydratase: PHYSODRAFT_285389; enoyl-CoA hydratase / long-chain 3-hydroxyacyl-CoA dehydrogenase: PHYSODRAFT_355849.
(7) (S)-3-Hydroxytetradecanoyl-CoA <=> 3-Oxotetradecanoyl-CoA. (S)-3-Hydroxytetradecanoyl-CoA + NAD+ <=> 3-Oxotetradecanoyl-CoA + NADH (R04739, EC 1.1.1.211, 1.1.1.35). Catalysed by 3-hydroxyacyl-CoA dehydrogenase: PHYSODRAFT_565338; enoyl-CoA hydratase / long-chain 3-hydroxyacyl-CoA dehydrogenase: PHYSODRAFT_355849.
(8) 3-Oxotetradecanoyl-CoA <=> Lauroyl-CoA + Acetyl-CoA. Lauroyl-CoA + Acetyl-CoA <=> CoA + 3-Oxotetradecanoyl-CoA (R03858, EC 2.3.1.16). Catalysed by acetyl-CoA acyltransferase 2: PHYSODRAFT_480767; acetyl-CoA acyltransferase: PHYSODRAFT_559946; acetyl-CoA acyltransferase 1: PHYSODRAFT_340572.
(9) Lauroyl-CoA <=> 2-trans-Dodecenoyl-CoA. Lauroyl-CoA + FAD <=> 2-trans-Dodecenoyl-CoA + FADH2 (R03857, EC 1.3.3.6, 1.3.8.7). Catalysed by acyl-CoA oxidase: PHYSODRAFT_298206, PHYSODRAFT_312798, PHYSODRAFT_327876, PHYSODRAFT_354226, PHYSODRAFT_359811, PHYSODRAFT_483606, PHYSODRAFT_488354, PHYSODRAFT_556433, PHYSODRAFT_556434; acyl-CoA dehydrogenase: PHYSODRAFT_354429, PHYSODRAFT_557078.
(10) 2-trans-Dodecenoyl-CoA <=> (S)-3-Hydroxydodecanoyl-CoA. (S)-3-Hydroxydodecanoyl-CoA <=> 2-trans-Dodecenoyl-CoA + H2O (R04170, EC 4.2.1.17). Catalysed by enoyl-CoA hydratase: PHYSODRAFT_285389; enoyl-CoA hydratase / long-chain 3-hydroxyacyl-CoA dehydrogenase: PHYSODRAFT_355849.
(11) (S)-3-Hydroxydodecanoyl-CoA <=> 3-Oxododecanoyl-CoA. (S)-3-Hydroxydodecanoyl-CoA + NAD+ <=> 3-Oxododecanoyl-CoA + NADH + H+ (R04741, EC 1.1.1.211, 1.1.1.35). Catalysed by 3-hydroxyacyl-CoA dehydrogenase: PHYSODRAFT_565338; enoyl-CoA hydratase / long-chain 3-hydroxyacyl-CoA dehydrogenase: PHYSODRAFT_355849.
(12) 3-Oxododecanoyl-CoA <=> Decanoyl-CoA + Acetyl-CoA. Decanoyl-CoA + Acetyl-CoA <=> CoA + 3-Oxododecanoyl-CoA (R04742, EC 2.3.1.16). Catalysed by acetyl-CoA acyltransferase 2: PHYSODRAFT_480767; acetyl-CoA acyltransferase: PHYSODRAFT_559946; acetyl-CoA acyltransferase 1: PHYSODRAFT_340572.
(13) Decanoyl-CoA <=> trans-Dec-2-enoyl-CoA. Decanoyl-CoA + FAD <=> trans-Dec-2-enoyl-CoA + FADH2 (R04754, EC 1.3.3.6, 1.3.8.7). Catalysed by acyl-CoA oxidase: PHYSODRAFT_298206, PHYSODRAFT_312798, PHYSODRAFT_327876, PHYSODRAFT_354226, PHYSODRAFT_359811, PHYSODRAFT_483606, PHYSODRAFT_488354, PHYSODRAFT_556433, PHYSODRAFT_556434; acyl-CoA dehydrogenase: PHYSODRAFT_354429, PHYSODRAFT_557078.
(14) trans-Dec-2-enoyl-CoA <=> (S)-Hydroxydecanoyl-CoA. (S)-Hydroxydecanoyl-CoA <=> trans-Dec-2-enoyl-CoA + H2O (R04744, EC 4.2.1.17). Catalysed by enoyl-CoA hydratase: PHYSODRAFT_285389; enoyl-CoA hydratase / long-chain 3-hydroxyacyl-CoA dehydrogenase: PHYSODRAFT_355849.
(15) (S)-Hydroxydecanoyl-CoA <=> 3-Oxodecanoyl-CoA. (S)-Hydroxydecanoyl-CoA + NAD+ <=> 3-Oxodecanoyl-CoA + NADH + H+ (R04743, EC 1.1.1.211, 1.1.1.35). Catalysed by 3-hydroxyacyl-CoA dehydrogenase: PHYSODRAFT_565338; enoyl-CoA hydratase / long-chain 3-hydroxyacyl-CoA dehydrogenase: PHYSODRAFT_355849.
(16) 3-Oxodecanoyl-CoA <=> Octanoyl-CoA + Acetyl-CoA. Octanoyl-CoA + Acetyl-CoA <=> CoA + 3-Oxodecanoyl-CoA (R03778, EC 2.3.1.16). Catalysed by acetyl-CoA acyltransferase 2: PHYSODRAFT_480767; acetyl-CoA acyltransferase: PHYSODRAFT_559946; acetyl-CoA acyltransferase 1: PHYSODRAFT_340572.
(17) Octanoyl-CoA <=> trans-Oct-2-enoyl-CoA. Octanoyl-CoA + FAD <=> trans-Oct-2-enoyl-CoA + FADH2 (R03777, EC 1.3.3.6, 1.3.8.7). Catalysed by acyl-CoA oxidase: PHYSODRAFT_298206, PHYSODRAFT_312798, PHYSODRAFT_327876, PHYSODRAFT_354226, PHYSODRAFT_359811, PHYSODRAFT_483606, PHYSODRAFT_488354, PHYSODRAFT_556433, PHYSODRAFT_556434; acyl-CoA dehydrogenase: PHYSODRAFT_354429, PHYSODRAFT_557078.
(18) trans-Oct-2-enoyl-CoA <=> (S)-3-Hydroxyoctanoyl-CoA. (S)-3-Hydroxyoctanoyl-CoA <=> trans-Oct-2-enoyl-CoA + H2O (R04746, EC 4.2.1.17). Catalysed by enoyl-CoA hydratase: PHYSODRAFT_285389; enoyl-CoA hydratase / long-chain 3-hydroxyacyl-CoA dehydrogenase: PHYSODRAFT_355849.
(19) (S)-3-Hydroxyoctanoyl-CoA <=> 3-Oxooctanoyl-CoA. (S)-3-Hydroxyoctanoyl-CoA + NAD+ <=> 3-Oxooctanoyl-CoA + NADH + H+ (R04745, EC 1.1.1.211, 1.1.1.35). Catalysed by 3-hydroxyacyl-CoA dehydrogenase: PHYSODRAFT_565338; enoyl-CoA hydratase / long-chain 3-hydroxyacyl-CoA dehydrogenase: PHYSODRAFT_355849.
(20) 3-Oxooctanoyl-CoA <=> Hexanoyl-CoA + Acetyl-CoA. Hexanoyl-CoA + Acetyl-CoA <=> CoA + 3-Oxooctanoyl-CoA (R04747, EC 2.3.1.16). Catalysed by acetyl-CoA acyltransferase 2: PHYSODRAFT_480767; acetyl-CoA acyltransferase: PHYSODRAFT_559946; acetyl-CoA acyltransferase 1: PHYSODRAFT_340572.
(21) Hexanoyl-CoA <=> trans-Hex-2-enoyl-CoA. Hexanoyl-CoA + FAD <=> trans-Hex-2-enoyl-CoA + FADH2 (R04751, EC 1.3.3.6, 1.3.8.1, 1.3.8.5, 1.3.8.7). Catalysed by acyl-CoA oxidase: PHYSODRAFT_298206, PHYSODRAFT_312798, PHYSODRAFT_327876, PHYSODRAFT_354226, PHYSODRAFT_359811, PHYSODRAFT_483606, PHYSODRAFT_488354, PHYSODRAFT_556433, PHYSODRAFT_556434; butyryl-CoA dehydrogenase: PHYSODRAFT_489469; acyl-CoA dehydrogenase: PHYSODRAFT_354429, PHYSODRAFT_557078; short-chain 2-methylacyl-CoA dehydrogenase: PHYSODRAFT_350120, PHYSODRAFT_351306.
(22) trans-Hex-2-enoyl-CoA <=> (S)-Hydroxyhexanoyl-CoA. (S)-Hydroxyhexanoyl-CoA <=> trans-Hex-2-enoyl-CoA + H2O (R04749, EC 4.2.1.17). Catalysed by enoyl-CoA hydratase: PHYSODRAFT_285389; enoyl-CoA hydratase / long-chain 3-hydroxyacyl-CoA dehydrogenase: PHYSODRAFT_355849.
(23) (S)-Hydroxyhexanoyl-CoA <=> 3-Oxohexanoyl-CoA. (S)-Hydroxyhexanoyl-CoA + NAD+ <=> 3-Oxohexanoyl-CoA + NADH + H+ (R04748, EC 1.1.1.211, 1.1.1.35). Catalysed by 3-hydroxyacyl-CoA dehydrogenase: PHYSODRAFT_565338; enoyl-CoA hydratase / long-chain 3-hydroxyacyl-CoA dehydrogenase: PHYSODRAFT_355849.
(24) 3-Oxohexanoyl-CoA <=> Butanoyl-CoA + Acetyl-CoA. Acetyl-CoA + Butanoyl-CoA <=> CoA + 3-Oxohexanoyl-CoA (R01177, EC 2.3.1.16, 2.3.1.9). Catalysed by acetyl-CoA C-acetyltransferase: PHYSODRAFT_557251; acetyl-CoA acyltransferase 2: PHYSODRAFT_480767; acetyl-CoA acyltransferase: PHYSODRAFT_559946; acetyl-CoA acyltransferase 1: PHYSODRAFT_340572.
(25) Butanoyl-CoA <=> Crotonoyl-CoA. Butanoyl-CoA + FAD <=> FADH2 + Crotonoyl-CoA (R01175, EC 1.3.3.6, 1.3.8.1, 1.3.8.7). Catalysed by acyl-CoA oxidase: PHYSODRAFT_298206, PHYSODRAFT_312798, PHYSODRAFT_327876, PHYSODRAFT_354226, PHYSODRAFT_359811, PHYSODRAFT_483606, PHYSODRAFT_488354, PHYSODRAFT_556433, PHYSODRAFT_556434; butyryl-CoA dehydrogenase: PHYSODRAFT_489469; acyl-CoA dehydrogenase: PHYSODRAFT_354429, PHYSODRAFT_557078; short-chain 2-methylacyl-CoA dehydrogenase: PHYSODRAFT_350120, PHYSODRAFT_351306.
(26) Crotonoyl-CoA <=> (S)-3-Hydroxybutanoyl-CoA. (S)-3-Hydroxybutanoyl-CoA <=> Crotonoyl-CoA + H2O (R03026, EC 4.2.1.17). Catalysed by enoyl-CoA hydratase: PHYSODRAFT_285389; enoyl-CoA hydratase / long-chain 3-hydroxyacyl-CoA dehydrogenase: PHYSODRAFT_355849.
(27) (S)-3-Hydroxybutanoyl-CoA <=> Acetoacetyl-CoA. (S)-3-Hydroxybutanoyl-CoA + NAD+ <=> Acetoacetyl-CoA + NADH + H+ (R01975, EC 1.1.1.35). Catalysed by 3-hydroxyacyl-CoA dehydrogenase: PHYSODRAFT_565338.
(28) Acetoacetyl-CoA <=> Acetyl-CoA. 2 Acetyl-CoA <=> CoA + Acetoacetyl-CoA (R00238, EC 2.3.1.16, 2.3.1.9). Catalysed by acetyl-CoA C-acetyltransferase: PHYSODRAFT_557251; acetyl-CoA acyltransferase 2: PHYSODRAFT_480767; acetyl-CoA acyltransferase: PHYSODRAFT_559946; acetyl-CoA acyltransferase 1: PHYSODRAFT_340572.

Fatty acid elongation in mitochondria (module M00085, complete in this genome):
(1) Acyl-CoA + Acetyl-CoA => 3-Oxoacyl-CoA. Acyl-CoA + Acetyl-CoA <=> CoA + 3-Oxoacyl-CoA (R00391, EC 2.3.1.16). Catalysed by acetyl-CoA acyltransferase 2: PHYSODRAFT_480767; acetyl-CoA acyltransferase: PHYSODRAFT_559946.
(2) 3-Oxoacyl-CoA => (3S)-3-Hydroxyacyl-CoA. (3S)-3-Hydroxyacyl-CoA + NAD+ <=> 3-Oxoacyl-CoA + NADH + H+ (R01778, EC 1.1.1.211, 1.1.1.35). Catalysed by 3-hydroxyacyl-CoA dehydrogenase: PHYSODRAFT_565338; enoyl-CoA hydratase / long-chain 3-hydroxyacyl-CoA dehydrogenase: PHYSODRAFT_355849.
(3) (3S)-3-Hydroxyacyl-CoA => trans-2,3-Dehydroacyl-CoA. (3S)-3-Hydroxyacyl-CoA <=> trans-2,3-Dehydroacyl-CoA + H2O (R02685, EC 4.2.1.17). Catalysed by enoyl-CoA hydratase: PHYSODRAFT_285389; enoyl-CoA hydratase / long-chain 3-hydroxyacyl-CoA dehydrogenase: PHYSODRAFT_355849.
(4) trans-2,3-Dehydroacyl-CoA => Acyl-CoA. Acyl-CoA + NADP+ <=> trans-2,3-Dehydroacyl-CoA + NADPH + H+ (R07162, EC 1.3.1.38). Catalysed by mitochondrial enoyl-[acyl-carrier protein] reductase / trans-2-enoyl-CoA reductase: PHYSODRAFT_545994.
(5) From the substrate of step 1: Butanoyl-CoA + Acetyl-CoA <=> 3-Oxohexanoyl-CoA. Reaction R01177 (PHYSODRAFT_557251, PHYSODRAFT_480767, PHYSODRAFT_559946, PHYSODRAFT_340572), as in step 24 of module M00087.
(6) 3-Oxohexanoyl-CoA <=> (S)-Hydroxyhexanoyl-CoA. Reaction R04748 (PHYSODRAFT_565338, PHYSODRAFT_355849), as in step 23 of module M00087.
(7) (S)-Hydroxyhexanoyl-CoA <=> trans-Hex-2-enoyl-CoA. Reaction R04749 (PHYSODRAFT_285389, PHYSODRAFT_355849), as in step 22 of module M00087.
(8) trans-Hex-2-enoyl-CoA <=> Hexanoyl-CoA. trans-Hex-2-enoyl-CoA + NADPH + H+ <=> Hexanoyl-CoA + NADP+ (R06985, EC 1.3.1.38). Catalysed by mitochondrial enoyl-[acyl-carrier protein] reductase / trans-2-enoyl-CoA reductase: PHYSODRAFT_545994.
(9) Hexanoyl-CoA + Acetyl-CoA <=> 3-Oxooctanoyl-CoA. Reaction R04747 (PHYSODRAFT_480767, PHYSODRAFT_559946, PHYSODRAFT_340572), as in step 20 of module M00087.
(10) 3-Oxooctanoyl-CoA <=> (S)-3-Hydroxyoctanoyl-CoA. Reaction R04745 (PHYSODRAFT_565338, PHYSODRAFT_355849), as in step 19 of module M00087.
(11) (S)-3-Hydroxyoctanoyl-CoA <=> trans-Oct-2-enoyl-CoA. Reaction R04746 (PHYSODRAFT_285389, PHYSODRAFT_355849), as in step 18 of module M00087.
(12) trans-Oct-2-enoyl-CoA <=> Octanoyl-CoA. Octanoyl-CoA + NADP+ <=> trans-Oct-2-enoyl-CoA + NADPH + H+ (R03776, EC 1.3.1.38). Catalysed by mitochondrial enoyl-[acyl-carrier protein] reductase / trans-2-enoyl-CoA reductase: PHYSODRAFT_545994.
(13) Octanoyl-CoA + Acetyl-CoA <=> 3-Oxodecanoyl-CoA. Reaction R03778 (PHYSODRAFT_480767, PHYSODRAFT_559946, PHYSODRAFT_340572), as in step 16 of module M00087.
(14) 3-Oxodecanoyl-CoA <=> (S)-Hydroxydecanoyl-CoA. Reaction R04743 (PHYSODRAFT_565338, PHYSODRAFT_355849), as in step 15 of module M00087.
(15) (S)-Hydroxydecanoyl-CoA <=> trans-Dec-2-enoyl-CoA. Reaction R04744 (PHYSODRAFT_285389, PHYSODRAFT_355849), as in step 14 of module M00087.
(16) trans-Dec-2-enoyl-CoA <=> Decanoyl-CoA. Decanoyl-CoA + NADP+ <=> trans-Dec-2-enoyl-CoA + NADPH + H+ (R04753, EC 1.3.1.38). Catalysed by mitochondrial enoyl-[acyl-carrier protein] reductase / trans-2-enoyl-CoA reductase: PHYSODRAFT_545994.
(17) Decanoyl-CoA + Acetyl-CoA <=> 3-Oxododecanoyl-CoA. Reaction R04742 (PHYSODRAFT_480767, PHYSODRAFT_559946, PHYSODRAFT_340572), as in step 12 of module M00087.
(18) 3-Oxododecanoyl-CoA <=> (S)-3-Hydroxydodecanoyl-CoA. Reaction R04741 (PHYSODRAFT_565338, PHYSODRAFT_355849), as in step 11 of module M00087.
(19) (S)-3-Hydroxydodecanoyl-CoA <=> 2-trans-Dodecenoyl-CoA. Reaction R04170 (PHYSODRAFT_285389, PHYSODRAFT_355849), as in step 10 of module M00087.
(20) 2-trans-Dodecenoyl-CoA <=> Lauroyl-CoA. Lauroyl-CoA + NADP+ <=> 2-trans-Dodecenoyl-CoA + NADPH + H+ (R03856, EC 1.3.1.38). Catalysed by mitochondrial enoyl-[acyl-carrier protein] reductase / trans-2-enoyl-CoA reductase: PHYSODRAFT_545994.
(21) Lauroyl-CoA + Acetyl-CoA <=> 3-Oxotetradecanoyl-CoA. Reaction R03858 (PHYSODRAFT_480767, PHYSODRAFT_559946, PHYSODRAFT_340572), as in step 8 of module M00087.
(22) 3-Oxotetradecanoyl-CoA <=> (S)-3-Hydroxytetradecanoyl-CoA. Reaction R04739 (PHYSODRAFT_565338, PHYSODRAFT_355849), as in step 7 of module M00087.
(23) (S)-3-Hydroxytetradecanoyl-CoA <=> trans-Tetradec-2-enoyl-CoA. Reaction R04740 (PHYSODRAFT_285389, PHYSODRAFT_355849), as in step 6 of module M00087.
(24) trans-Tetradec-2-enoyl-CoA <=> Tetradecanoyl-CoA. Tetradecanoyl-CoA + NADP+ <=> trans-Tetradec-2-enoyl-CoA + NADPH + H+ (R03989, EC 1.3.1.38). Catalysed by mitochondrial enoyl-[acyl-carrier protein] reductase / trans-2-enoyl-CoA reductase: PHYSODRAFT_545994.
(25) Tetradecanoyl-CoA + Acetyl-CoA <=> 3-Oxopalmitoyl-CoA. Reaction R03991 (PHYSODRAFT_480767, PHYSODRAFT_559946, PHYSODRAFT_340572), as in step 4 of module M00087.
(26) 3-Oxopalmitoyl-CoA <=> (S)-3-Hydroxyhexadecanoyl-CoA. Reaction R04737 (PHYSODRAFT_565338, PHYSODRAFT_355849), as in step 3 of module M00087.
(27) (S)-3-Hydroxyhexadecanoyl-CoA <=> trans-Hexadec-2-enoyl-CoA. Reaction R04738 (PHYSODRAFT_285389, PHYSODRAFT_355849), as in step 2 of module M00087.
(28) trans-Hexadec-2-enoyl-CoA <=> Palmitoyl-CoA. Palmitoyl-CoA + NADP+ <=> trans-Hexadec-2-enoyl-CoA + NADPH + H+ (R01278, EC 1.3.1.38). Catalysed by mitochondrial enoyl-[acyl-carrier protein] reductase / trans-2-enoyl-CoA reductase: PHYSODRAFT_545994.

Pentose phosphate pathway (Pentose phosphate cycle) (module M00004, complete in this genome):
(1) beta-D-Glucose 6-phosphate <=> D-Glucono-1,5-lactone 6-phosphate. beta-D-Glucose 6-phosphate + NADP+ <=> D-Glucono-1,5-lactone 6-phosphate + NADPH + H+ (R02736, EC 1.1.1.363, 1.1.1.49). Catalysed by glucose-6-phosphate 1-dehydrogenase: PHYSODRAFT_250961. Alternatively: beta-D-Glucose 6-phosphate + NAD+ <=> D-Glucono-1,5-lactone 6-phosphate + NADH + H+ (R10907, EC 1.1.1.363). Catalysed by glucose-6-phosphate 1-dehydrogenase: PHYSODRAFT_250961.
(2) D-Glucono-1,5-lactone 6-phosphate <=> 6-Phospho-D-gluconate. D-Glucono-1,5-lactone 6-phosphate + H2O <=> 6-Phospho-D-gluconate (R02035, EC 3.1.1.31). Catalysed by 6-phosphogluconolactonase: PHYSODRAFT_345787.
(3) 6-Phospho-D-gluconate <=> D-Ribulose 5-phosphate. 6-Phospho-D-gluconate + NADP+ <=> D-Ribulose 5-phosphate + CO2 + NADPH + H+ (R01528, EC 1.1.1.44). Catalysed by 6-phosphogluconate dehydrogenase: PHYSODRAFT_557596. Alternatively: 6-Phospho-D-gluconate + NAD+ <=> D-Ribulose 5-phosphate + CO2 + NADH + H+ (R10221, EC 1.1.1.343). Catalysed by 6-phosphogluconate dehydrogenase: PHYSODRAFT_557596.
(4) D-Ribulose 5-phosphate <=> D-Xylulose 5-phosphate (R01529, EC 5.1.3.1). Catalysed by ribulose-phosphate 3-epimerase: PHYSODRAFT_251615, PHYSODRAFT_251616, PHYSODRAFT_341998.
(5) From the product of step 3: D-Ribulose 5-phosphate <=> D-Ribose 5-phosphate. D-Ribose 5-phosphate <=> D-Ribulose 5-phosphate (R01056, EC 5.3.1.6). Catalysed by ribose 5-phosphate isomerase A: PHYSODRAFT_532575.
(6) D-Ribose 5-phosphate + D-Xylulose 5-phosphate <=> Sedoheptulose 7-phosphate + D-Glyceraldehyde 3-phosphate. Sedoheptulose 7-phosphate + D-Glyceraldehyde 3-phosphate <=> D-Ribose 5-phosphate + D-Xylulose 5-phosphate (R01641, EC 2.2.1.1). Catalysed by transketolase: PHYSODRAFT_259407.
(7) Sedoheptulose 7-phosphate + D-Glyceraldehyde 3-phosphate <=> D-Erythrose 4-phosphate + D-Fructose 6-phosphate (R08575, EC 2.2.1.2). Catalysed by transaldolase: PHYSODRAFT_295949.
(8) D-Erythrose 4-phosphate + D-Xylulose 5-phosphate <=> D-Fructose 6-phosphate + D-Glyceraldehyde 3-phosphate. D-Fructose 6-phosphate + D-Glyceraldehyde 3-phosphate <=> D-Erythrose 4-phosphate + D-Xylulose 5-phosphate (R01067, EC 2.2.1.1). Catalysed by transketolase: PHYSODRAFT_259407.
(9) D-Fructose 6-phosphate <=> alpha-D-Glucose 6-phosphate. alpha-D-Glucose 6-phosphate <=> D-Fructose 6-phosphate (R13199, EC 5.3.1.9). Catalysed by glucose-6-phosphate isomerase: PHYSODRAFT_285564.
(10) alpha-D-Glucose 6-phosphate <=> beta-D-Glucose 6-phosphate (R02739, EC 5.1.3.15, 5.3.1.9). Catalysed by glucose-6-phosphate 1-epimerase: PHYSODRAFT_333263, PHYSODRAFT_478745, PHYSODRAFT_498345, PHYSODRAFT_505323, PHYSODRAFT_507124, PHYSODRAFT_507594, PHYSODRAFT_508399; glucose-6-phosphate isomerase: PHYSODRAFT_285564.

Tetrahydrofolate biosynthesis, mediated by PTPS, GTP => THF (module M00841, complete in this genome):
(1) GTP <=> Formamidopyrimidine nucleoside triphosphate. GTP + H2O <=> Formamidopyrimidine nucleoside triphosphate (R00428, EC 3.5.4.16). Catalysed by GTP cyclohydrolase IA: PHYSODRAFT_355289.
(2) Formamidopyrimidine nucleoside triphosphate <=> 2,5-Diaminopyrimidine nucleoside triphosphate. Formamidopyrimidine nucleoside triphosphate + H2O <=> 2,5-Diaminopyrimidine nucleoside triphosphate + Formate (R05046, EC 3.5.4.16). Catalysed by GTP cyclohydrolase IA: PHYSODRAFT_355289.
(3) 2,5-Diaminopyrimidine nucleoside triphosphate <=> 2,5-Diamino-6-(5'-triphosphoryl-3',4'-trihydroxy-2'-oxopentyl)-amino-4-oxopyrimidine (R05048, EC 3.5.4.16). Catalysed by GTP cyclohydrolase IA: PHYSODRAFT_355289.
(4) 2,5-Diamino-6-(5'-triphosphoryl-3',4'-trihydroxy-2'-oxopentyl)-amino-4-oxopyrimidine <=> 7,8-Dihydroneopterin 3'-triphosphate. 7,8-Dihydroneopterin 3'-triphosphate + H2O <=> 2,5-Diamino-6-(5'-triphosphoryl-3',4'-trihydroxy-2'-oxopentyl)-amino-4-oxopyrimidine (R04639, EC 3.5.4.16). Catalysed by GTP cyclohydrolase IA: PHYSODRAFT_355289.
(5) 7,8-Dihydroneopterin 3'-triphosphate <=> 6-(Hydroxymethyl)-7,8-dihydropterin. 7,8-Dihydroneopterin 3'-triphosphate <=> 6-(Hydroxymethyl)-7,8-dihydropterin + Glycolaldehyde triphosphate (R11719, EC 4.1.2.60). Catalysed by dihydroneopterin triphosphate aldolase (PTPS-III) / 6-pyruvoyltetrahydropterin synthase: PHYSODRAFT_471775.
(6) 6-(Hydroxymethyl)-7,8-dihydropterin <=> 6-Hydroxymethyl-7,8-dihydropterin diphosphate. ATP + 6-(Hydroxymethyl)-7,8-dihydropterin <=> AMP + 6-Hydroxymethyl-7,8-dihydropterin diphosphate (R03503, EC 2.7.6.3). Catalysed by 2-amino-4-hydroxy-6-hydroxymethyldihydropteridine diphosphokinase / dihydropteroate synthase: PHYSODRAFT_565841.
(7) 6-Hydroxymethyl-7,8-dihydropterin diphosphate <=> Dihydropteroate. 6-Hydroxymethyl-7,8-dihydropterin diphosphate + 4-Aminobenzoate <=> Diphosphate + Dihydropteroate (R03067, EC 2.5.1.15). Catalysed by 2-amino-4-hydroxy-6-hydroxymethyldihydropteridine diphosphokinase / dihydropteroate synthase: PHYSODRAFT_565841.
